Inositol phosphate metabolism in Lacticaseibacillus casei
Subsystem of Lactobacillus casei A2-362 (Tjmoutinho/Lactobacillus), a genome-scale metabolic model of Lacticaseibacillus casei. It holds 6 reactions and 6 genes.
The model file names no subsystems; reactions are grouped by the subsystem or pathway that their identifiers have in BiGG, VMH, KEGG or MetaCyc, so a group may be only a fragment of its pathway.

1. 1D-myo-Inositol 1-phosphate phosphohydrolase, EC 3.1.3.25
   H2O + Inositol 1-phosphate => Phosphate + L-Inositol  (cytosol)
   Genes: 1051653_._3_._peg_._1383

2. ATP:1D-myo-inositol-1,3,4,6-tetrakisphosphate 5-phosphotransferase, EC 2.7.1.140
   ATP + Inositol 1,3,4,6-tetrakisphosphate <=> ADP + Inositol 1,3,4,5,6-pentakisphosphate  (cytosol)
   Genes: 1051653_._3_._peg_._2832 or 1051653_._3_._peg_._634

3. 1D-myo-Inositol 4-phosphate phosphohydrolase, EC 3.1.3.25
   H2O + Inositol 4-phosphate => Phosphate + L-Inositol  (cytosol)
   Genes: 1051653_._3_._peg_._1383

4. 2,4,6/3,5-Pentahydroxycyclohexanone hydro-lyase, EC 4.2.1.44
   2-Inosose => H2O + DKDI  (cytosol)
   Genes: 1051653_._3_._peg_._264

5. 3D-(3,5/4)-Trihydroxycyclohexane-1,2-dione acylhydrolase (decyclizing), EC 3.7.1.-, 3.7.1.22
   H2O + DKDI => H+ + 5-Deoxy glucuronic acid  (cytosol)
   Genes: 1051653_._3_._peg_._261

6. 5-Deoxy-glucuranate isomerase, EC 5.3.1.-
   5-Deoxy glucuronic acid <=> DKH  (cytosol)
   Genes: 1051653_._3_._peg_._259